Fatty acid activation in Comamonas testosteroni TK102
Subsystem of EMBL GEMs Comamonas testosteroni TK102, a genome-scale metabolic model of Comamonas testosteroni TK102. It holds 3 reactions and 6 genes.
The model file names no subsystems; reactions are grouped by the subsystem or pathway that their identifiers have in BiGG, VMH, KEGG or MetaCyc, so a group may be only a fragment of its pathway.

- ATP + Coenzyme A + Hexadecanoate (n-C16:0) => AMP + Palmitoyl-CoA (n-C16:0CoA) + Diphosphate in the cytosol. Fatty acid  CoA ligase  hexadecanoate (EC 6.2.1.3), encoded by WP_003054908.1 or WP_003055544.1 or WP_043370736.1 or WP_043372067.1 or WP_043372375.1 or WP_043375396.1.
- ATP + Coenzyme A + Hexadecenoate (n-C16:1) => AMP + Hexadecenoyl-CoA (n-C16:1CoA) + Diphosphate in the cytosol. Fatty acid  CoA ligase  hexadecenoate, encoded by WP_003055544.1 or WP_043370736.1 or WP_043372067.1 or WP_043372375.1.
- ATP + Coenzyme A + Octadecenoate (n-C18:1) => AMP + Octadecenoyl-CoA (n-C18:1CoA) + Diphosphate in the cytosol. Fatty acid  CoA ligase  octadecenoate, encoded by WP_003055544.1 or WP_043370736.1 or WP_043372067.1 or WP_043372375.1.